No description (dengxiao01/model_contorl): genome-scale metabolic model of Campylobacter jejuni subsp. jejuni NCTC 11168 = ATCC 700819
File rhea_CAMJE.COBRA-sbml3.xml in the GitHub repository dengxiao01/model_contorl.
Description: No description
Organism: Campylobacter jejuni subsp. jejuni serotype O:2 (strain ATCC 700819 / NCTC 11168) (Strain: ATCC 700819 / NCTC 11168)
Lineage: Bacteria, Proteobacteria, Epsilonproteobacteria, Campylobacterales, Campylobacteraceae, Campylobacter

The model has 282 reactions, 479 metabolites and 263 genes. Metabolites by compartment: generic compartment 1 479.
The model file names no subsystems; reactions are grouped by the subsystem or pathway that their identifiers have in BiGG, VMH, KEGG or MetaCyc, so a group may be only a fragment of its pathway.

Subsystems (reactions, genes):
- Reactions with no subsystem: 109, 105
- Cofactor and Prosthetic Group Biosynthesis: 20, 20
- Nucleotide Salvage Pathway: 14, 10
- Arginine and proline metabolism: 10, 11
- Histidine metabolism: 10, 11
- Cell Envelope Biosynthesis: 9, 8
- Purine and Pyrimidine Biosynthesis: 9, 9
- Amino sugar and nucleotide sugar metabolism: 8, 8
- Threonine and Lysine Metabolism: 6, 6
- Lipopolysaccharide biosynthesis: 5, 4
- Tyrosine, Tryptophan, and Phenylalanine Metabolism: 4, 4
- Glycolysis / Gluconeogenesis: 4, 4
- Peptidoglycan biosynthesis: 3, 3
- protein N-glycosylation (bacterial): 3, 3
- UDP-N,N'-diacetylbacillosamine biosynthesis: 3, 3
- Folate Metabolism: 3, 2
- Valine, leucine, and isoleucine metabolism: 3, 3
- Citric Acid Cycle: 2, 2
- Phenylalanine, tyrosine and tryptophan biosynthesis: 2, 2
- Lysine biosynthesis: 2, 2
- Amino acid metabolism: Lysine biosynthesis: 2, 2
- Thiamine metabolism: 2, 2
- Purine metabolism: 2, 2
- Cysteine and methionine metabolism: 2, 2
- Glycine, serine and threonine metabolism: 2, 3
- Biosynthesis of steroids: 2, 1
- Pyruvate metabolism: 2, 2
- ROS Detoxification: 2, 2
- Glutamate metabolism: 1, 3
- Phenylalanine metabolism: 1, 1
- Glycolysis/Gluconeogenesis/Entner-Doudoroff pathway: 1, 1
- Anaplerotic Reactions: 1, 1
- Cofactor biosynthesis: Thiamine (B1): 1, 1
- superpathway of pyridoxal 5'-phosphate biosynthesis and salvage: 1, 1
- Vitamin B6 metabolism: 1, 1
- Pentose phosphate pathway: 1, 1
- Ubiquinone and other terpenoid-quinone biosynthesis: 1, 1
- thiamine diphosphate biosynthesis I (E. coli): 1, 1
- guanylyl molybdenum cofactor biosynthesis: 1, 1
- CMP-legionaminate biosynthesis I: 1, 1
- molybdenum cofactor biosynthesis: 1, 1
- CDP-diacylglycerol biosynthesis III: 1, 1
- 5-(carboxymethoxy)uridine biosynthesis: 1, 1
- Glutathione metabolism: 1, 1
- Oxidative Phosphorylation: 1, 1
- Methionine Metabolism: 1, 1
- S-adenosyl-L-methionine cycle I: 1, 1
- Selenoamino acid metabolism: 1, 1
- D-Glutamine and D-glutamate metabolism: 1, 1
- Lipopolysaccharide Biosynthesis / Recycling: 1, 1
- Biomass and maintenance functions: 1, 3
- Methane metabolism: 1, 1
- Pantothenate and CoA biosynthesis: 1, 1
- Glycine and Serine Metabolism: 1, 1
- NAD Metabolism: 1, 1
- Purine metabolism (De novo): 1, 1
- TCA cycle;CO2 fixation: 1, 1
- Pyrimidine metabolism: 1, 1
- Cofactor and Prosthetic Group Biosynthesis, Pantothenate and CoA Biosynthesis: 1, 1
- 5'-deoxyadenosine degradation II: 1, 1
- Amino acid metabolism: Proline and Arginine metabolism: 1, 1
- Alanine and Aspartate Metabolism: 1, 1
- Cysteine Metabolism: 1, 1
- Glycerophospholipid metabolism: 1, 1
- Alternate Carbon Metabolism: 1, 1